One subsystem of Pseudomonas aeruginosa UCBPP-PA14 (sidrho/Capstone-modeling), a genome-scale metabolic model of Pseudomonas aeruginosa UCBPP-PA14: 10 reactions and 13 genes.

1. 4-hydroxybenzoate 3-monooxygenase, EC 1.14.13.2, 1.14.13.33
   NADPH + O2 + H+ + 4-Hydroxybenzoate → H2O + NADP + Protocatechuate  (default)
   Genes: pobA

2. PCADYOX, EC 1.13.11.3
   O2 + Protocatechuate → 2 H+ + 3-Carboxy-cis,cis-muconate  (default)
   Genes: pcaG and pcaH

3. 3-carboxy-cis,cis-muconate cycloisomerase, EC 5.5.1.2
   4-Carboxymuconolactone ⇌ H+ + 3-Carboxy-cis,cis-muconate  (default)
   Genes: pcaB

4. CMLDC, EC 4.1.1.44
   H+ + 4-Carboxymuconolactone → CO2 + 3-oxoadipate-enol-lactone  (default)
   Genes: pcaC or PA14_58220

5. OXOAEL, EC 3.1.1.24
   H2O + 3-oxoadipate-enol-lactone → H+ + 3-Oxoadipate  (default)
   Genes: pcaD

6. 3-oxoadipate CoA-transferase, EC 2.8.3.6
   Succinyl-CoA + 3-Oxoadipate ⇌ Succinate + 3-Oxoadipyl-CoA  (default)
   Genes: scoA and scoB

7. 3-oxoadipyl-CoA thiolase, EC 2.3.1.16, 2.3.1.174
   Acetyl-CoA + Succinyl-CoA ⇌ CoA + 3-Oxoadipyl-CoA  (default)
   Genes: pcaF

8. Muconolactone delta-isomerase, EC 5.3.3.4
   Muconolactone ⇌ 3-oxoadipate-enol-lactone  (default)
   Genes: catC

9. CATDOX, EC 1.13.11.1
   O2 + Catechol → 2 H+ + cis,cis-Muconate  (default)
   Genes: catA

10. Muconate cycloisomerase, EC 5.5.1.1
   Muconolactone ⇌ H+ + cis,cis-Muconate  (default)
   Genes: catB

Subsystem: Benzoate degradation